One subsystem of 36809.583 (emmamglass/ProbioticsAndWomensHealth), a genome-scale metabolic model of Mycobacteroides abscessus: 17 reactions and 14 genes.
The model file names no subsystems; reactions are grouped by the subsystem or pathway that their identifiers have in BiGG, VMH, KEGG or MetaCyc, so a group may be only a fragment of its pathway.
Identifiers like mabb:MASS_2092 are KEGG genes, often of other species, which seem to stand in for this genome's matching genes.

1. (S)-2-acetolactate pyruvate-lyase (carboxylating), EC 2.2.1.6, 4.1.3.18
   2 Pyruvate + H+ → CO2 + (2S)-2-hydroxy-2-methyl-3-oxobutanoate  (cytosol)
   Genes: mabb:MASS_2092 or mmv:MYCMA_1910 or mab:MAB_3322c or mab:MAB_3323c

2. (R)-2,3-Dihydroxy-3-methylbutanoate:NADP+ oxidoreductase (isomerizing), EC 1.1.1.86
   NADPH + H+ + (2S)-2-hydroxy-2-methyl-3-oxobutanoate ⇌ (2R)-2,3-dihydroxy-3-methylbutanoate + NADP  (cytosol)
   Genes: mmv:MYCMA_1828

3. (R)-2,3-Dihydroxy-3-methylbutanoate hydro-lyase, EC 4.2.1.9
   (2R)-2,3-dihydroxy-3-methylbutanoate → H2O + 3-Methyl-2-oxobutanoate  (cytosol)
   Genes: mmv:MYCMA_2562 or mab:MAB_4545

4. 2-Isopropylmalate Synthase, EC 2.3.3.13, 4.1.3.12
   3-Methyl-2-oxobutanoate + H2O + Acetyl-CoA → CoA + H+ + 2-Isopropylmalate  (cytosol)
   Genes: mab:MAB_0337c or rop:ROP_52150 or mab:MAB_3553

5. Isopropylmalate Isomerase, EC 4.2.1.33
   2-Isopropylmalate ⇌ H2O + 2-Isopropylmaleate  (cytosol)
   Genes: mab:MAB_3293c or mab:MAB_3294c

6. Isopropylmalate Isomerase, EC 4.2.1.33
   3-Isopropylmalate ⇌ 2-Isopropylmaleate + H2O  (cytosol)
   Genes: mab:MAB_3293c or mab:MAB_3294c

7. Valine--Pyruvate Aminotransferase, EC 2.6.1.66
   Pyruvate + L-Valine ⇌ L-Alanine + 3-Methyl-2-oxobutanoate  (cytosol)
   Genes: mab:MAB_4294

8. (S)-2-Acetolactate methylmutase, EC 1.1.1.86, 5.4.99.3
   (2S)-2-hydroxy-2-methyl-3-oxobutanoate ⇌ 2-Oxo-3-hydroxyisovalerate  (cytosol)
   Genes: mmv:MYCMA_1828

9. (R)-2,3-Dihydroxy-3-methylbutanoate:NADP+ oxidoreductase, EC 1.1.1.86
   NADP + 2,3-Dihydroxy-isovalerate ⇌ NADPH + H+ + 2-Oxo-3-hydroxyisovalerate  (cytosol)
   Genes: mmv:MYCMA_1828

10. (2R,3S)-3-isopropylmalate:NAD+ oxidoreductase, EC 1.1.1.85
   3-Isopropylmalate + NAD ⇌ 2-isopropyl-3-oxosuccinate + NADH + H+  (cytosol)
   Genes: mab:MAB_3303c

11. (R)-2-Methylmalate Hydro-Lyase, EC 4.2.1.35
   D-Citramalate ⇌ H2O + Citraconate  (cytosol)
   Genes: mab:MAB_3293c or mab:MAB_3294c

12. 2-methylmaleate hydratase
   Citraconate + H2O ⇌ D-erythro-3-Methylmalate  (cytosol)
   Genes: mab:MAB_3293c or mab:MAB_3294c

13. (2R,3S)-3-methylmalate:NAD+ oxidoreductase, EC 1.1.1.85
   D-erythro-3-Methylmalate + NAD → NADH + CO2 + 2-Oxobutyrate  (cytosol)
   Genes: mab:MAB_3303c

14. Acetolactate Synthase, EC 2.2.1.6
   Pyruvate + H+ + 2-Oxobutyrate ⇌ CO2 + 2-Aceto-2-hydroxybutanoate  (cytosol)
   Genes: mabb:MASS_2092 or mmv:MYCMA_1910 or mab:MAB_3322c or mab:MAB_3323c

15. (S)-2-Aceto-2-hydroxybutanoate:NADP+ oxidoreductase (isomerizing), EC 1.1.1.86, 5.4.99.3
   2-Aceto-2-hydroxybutanoate ⇌ (R)-3-Hydroxy-3-methyl-2-oxopentanoate  (cytosol)
   Genes: mmv:MYCMA_1828

16. (R)-2,3-Dihydroxy-3-methylpentanoate:NADP+ oxidoreductase, EC 1.1.1.86
   2,3-Dihydroxy-3-methylvalerate + NADP ⇌ NADPH + H+ + (R)-3-Hydroxy-3-methyl-2-oxopentanoate  (cytosol)
   Genes: mmv:MYCMA_1828

17. Dihydroxy-Acid Dehydratase, EC 4.2.1.9
   2,3-Dihydroxy-3-methylvalerate → H2O + 3MOP  (cytosol)
   Genes: mmv:MYCMA_2562 or mab:MAB_4545

Subsystem: Valine, leucine and isoleucine biosynthesis